Lahtvee2016 - Automatically generated model for S. cerevisiae - temp36_3 (BioModels MODEL1511100027): genome-scale metabolic model of Saccharomyces cerevisiae

The model has 976 reactions, 1274 metabolites and 0 genes. Metabolites by compartment: cytosol 919, boundary 132, extracellular 131, mitochondria 92.

Subsystems (reactions, genes):
- Xchange reactions: 260, 0
- Transport, extracellular: 90, 0
- Salvage pathways: 57, 0
- Fatty acid biosynthesis: 49, 0
- Transport, mitochondrial: 43, 0
- Cytosolic fatty acid synthesis: 40, 0
- Phenylalanine, tyrosine, and tryptophan biosynthesis (aromatic amino acids): 33, 0
- Sterol biosynthesis: 30, 0
- Pyrimidine metabolism: 21, 0
- Sphingoglycolipid metabolism: 20, 0
- Phospholipid biosynthesis: 19, 0
- Purine metabolism: 19, 0
- Glycine, serine, and threonine metabolism: 18, 0
- Glycolysis / Gluconeogenesis: 16, 0
- Oxidative phosphorylation: 15, 0
- Arginine metabolism: 12, 0
- Glutamate metabolism (aminosugars metabolism): 12, 0
- Pantothenate and CoA metabolism: 12, 0
- Branched chain amino acid metabolism (valine, leucine, and isoleucine): 11, 0
- Glycerol metabolism (glycerolipid metabolism): 11, 0
- Citrate cycle (TCA cycle): 10, 0
- Pentose phosphate pathway: 10, 0
- For modelling purposes: 10, 0
- Cysteine metabolism: 9, 0
- Histidine metabolism: 9, 0
- Transport, Extracellular: 9, 0
- Lysine metabolism: 8, 0
- Nucleotide Salvage Pathway: 8, 0
- Pyruvate metabolism: 8, 0
- Complex Alcohol Metabolism: 7, 0
- Proline biosynthesis: 7, 0
- Alanine and aspartate metabolism: 6, 0
- Anaplerotic reactions: 6, 0
- Fructose and mannose metabolism: 5, 0
- Other: 5, 0
- Methionine metabolism: 4, 0
- NAD biosynthesis: 4, 0
- One carbon pool by folate: 4, 0
- Phospholipid Biosynthesis: 4, 0
- Trehalose metabolism: 4, 0
- Fatty acid degradation: 3, 0
- Folate metabolism: 3, 0
- Histidine biosynthesis: 3, 0
- Riboflavin metabolism: 3, 0
- Thiamine (vitamin B1) metabolism: 3, 0
- Citric Acid Cycle: 2, 0
- Galactose metabolism: 2, 0
- Glutathione metabolism: 2, 0
- Glycogen metabolism: 2, 0
- Glycoprotein metabolism: 2, 0
- Metabolism of other sugars: 2, 0
- Nicotinic acid synthesis from TRP: 2, 0
- Phospholipid Metabolism: 2, 0
- Pyridoxine (vitamin B6) metabolism: 2, 0
- Starch and sucrose metabolism: 2, 0
- Transport, Mitochondrial: 2, 0
- Alternate Carbon Metabolism: 1, 0
- Aminosugars metabolism: 1, 0
- Arginine and Proline Metabolism: 1, 0
- Asparagine metabolism: 1, 0
- BI: 1, 0
- Glycerolipid Metabolism: 1, 0
- Methane metabolism: 1, 0
- Methionine Metabolism: 1, 0
- Mitochondrial type II fatty acid synthase: 1, 0
- Other Amino Acid Metabolism: 1, 0
- Purine and Pyrimidine Biosynthesis: 1, 0
- Tyrosine, Tryptophan, and Phenylalanine Metabolism: 1, 0
- Xylose Metabolism: 1, 0
- Pantothenate and CoA biosynthesis: 1, 0

Biomass reaction Biomass production, carbon limited: 0.003587 dAMP + 0.002432 dGMP + 0.051 AMP + 0.051 GMP + 0.003587 dTMP + 59.276 ATP + 0.028 L-tryptophan + 0.023371 alpha,alpha-trehalose + 0.32518 glycine + 0.35734 L-alanine + 0.04288 L-cysteine + 0.25371 L-serine + 0.17152 L-aspartate + 0.17152 L-asparagine + 0.19653 L-threonine + 0.268 L-glutamine + 0.25728 L-valine + 0.050027 L-methionine + 0.12864 L-proline + 0.268 L-glutamate + 0.17152 L-isoleucine + 0.25014 L-leucine + 0.23942 L-lysine + 0.13579 L-arginine + 0.075041 L-histidine + 0.11435 L-phenylalanine + 0.096481 L-tyrosine + 0.067 UMP + 0.002432 dCMP + 0.05 CMP + 0.02 sulfate + 1.1358 1,3-beta-D-glucan + 0.51852 glycogen + 0.82099 mannan + lipids => 59.276 ADP + 59.305 phosphate + biomass

Biomass reaction Model-specific reaction, used to group lipid formation for biomass production (carbon limited): 1.5e-05 zymosterol + 0.000125 ergosta-5,7,22,24(28)-tetraen-3beta-ol + 0.005603 ergosterol + 9.6e-05 episterol + 0.000114 fecosterol + 5.6e-05 4,4-dimethylzymosterol + 3.2e-05 lanosterol + 0.002884 phosphatidylcholines + 0.001531 1-phosphatidyl-1D-myo-inositols + 0.000812 ergosterol-ester + 0.000781 triglycerides + 0.000697 phosphatidylethanolamines + 0.000373 phosphatidylserine + 0.000206 acyl acids + 6.6e-05 inositol-mannose-P-inositol-P-D-ceramide + 0.000351 inositol-mannose-P-inositol-P-P-ceramide => lipids